# Cardiolipin Biosynthesis CL(18:1(11Z)/16:1(9Z)/20:4(5Z,8Z,11Z,14Z)/18:1(9Z)) (SMP0078680, PW079696)

Organism: Bos taurus
Category: Metabolic
Propagated by homology from PW029359

## Summary
Cardiolipin (CL) is an important component of the inner mitochondrial membrane where it constitutes about 20% of the total lipid composition. It is essential for the optimal function of numerous enzymes that are involved in mitochondrial energy metabolism. (Wikipedia) Cardiolipin biosynthesis occurs mainly in the mitochondria, but there also exists an alternative synthesis route for CDP-diacylglycerol that takes place in the endoplasmic reticulum. This second route may supplement this pathway. All membrane-localized enzymes are coloured dark green in the image. First, dihydroxyacetone phosphate (or glycerone phosphate) from glycolysis is used by the cytosolic enzyme glycerol-3-phosphate dehydrogenase [NAD(+)] to synthesize sn-glycerol 3-phosphate. Second, the mitochondrial outer membrane enzyme glycerol-3-phosphate acyltransferase esterifies an acyl-group to the sn-1 position of sn-glycerol 3-phosphate to form 1-acyl-sn-glycerol 3-phosphate (lysophosphatidic acid or LPA). Third, the enzyme 1-acyl-sn-glycerol-3-phosphate acyltransferase converts LPA into phosphatidic acid (PA or 1,2-diacyl-sn-glycerol 3-phosphate) by esterifying an acyl-group to the sn-2 position of the glycerol backbone. PA is then transferred to the inner mitochondrial membrane to continue cardiolipin synthesis. Fourth, magnesium-dependent phosphatidate cytidylyltransferase catalyzes the conversion of PA into CDP-diacylglycerol. Fifth, CDP-diacylglycerol--glycerol-3-phosphate 3-phosphatidyltransferase synthesizes phosphatidylglycerophosphate (PGP). Sixth, phosphatidylglycerophosphatase and protein-tyrosine phosphatase dephosphorylates PGP to form phosphatidylglycerol (PG). Last, cardiolipin synthase catalyzes the synthesis of cardiolipin by transferring a phosphatidyl group from a second CDP-diacylglycerol to PG. It requires a divalent metal cation cofactor.

## Reactions
1. NADH + Dihydroxyacetone phosphate + Hydrogen Ion => NAD + Glycerol 3-phosphate; enzyme: Glycerol-3-phosphate dehydrogenase [NAD(+)], cytoplasmic (GPD1)
2. Glycerol 3-phosphate + cis-Vaccenoyl-CoA => Coenzyme A + LPA(18:1(11Z)/0:0); enzyme: Dihydroxyacetone phosphate acyltransferase (GNPAT)
3. Palmitoleyl-CoA + LPA(18:1(11Z)/0:0) => Coenzyme A + PA(18:1(11Z)/16:1(9Z)); enzyme: 1-acyl-sn-glycerol-3-phosphate acyltransferase delta (AGPAT4)
4. Transport: PA(18:1(11Z)/16:1(9Z)) [Mitochondrial Outer Membrane] => PA(18:1(11Z)/16:1(9Z)) [Mitochondrial Inner Membrane]
5. Cytidine triphosphate + PA(18:1(11Z)/16:1(9Z)) => CDP-DG(18:1(11Z)/16:1(9Z)) + Pyrophosphate; enzyme: Phosphatidate cytidylyltransferase 2 (CDS2); EC 2.7.7.41
6. CDP-DG(18:1(11Z)/16:1(9Z)) + Glycerol 3-phosphate => Cytidine monophosphate + PGP(18:1(11Z)/16:1(9Z)); enzyme: CDP-diacylglycerol--glycerol-3-phosphate 3-phosphatidyltransferase, mitochondrial (PGS1); EC 2.7.8.5
7. Water + PGP(18:1(11Z)/16:1(9Z)) => PG(18:1(11Z)/16:1(9Z)) + Phosphate; enzyme: Protein tyrosine phosphatase, mitochondrial 1 (PTPMT1)
8. PG(18:1(11Z)/16:1(9Z)) + CDP-DG(20:4(5Z,8Z,11Z,14Z)/18:1(9Z)) => Cytidine monophosphate + CL(18:1(11Z)/16:1(9Z)/20:4(5Z,8Z,11Z,14Z)/18:1(9Z)); enzyme: CRLS1 protein (CRLS1)

## Linked pathways
Glycolysis via Dihydroxyacetone phosphate

## Proteins
Glycerol-3-phosphate dehydrogenase [NAD(+)], cytoplasmic (GPD1, Q5EA88); Phosphatidate cytidylyltransferase 2 (CDS2, A0JNC1); Dihydroxyacetone phosphate acyltransferase (GNPAT, A4IF87); CDP-diacylglycerol--glycerol-3-phosphate 3-phosphatidyltransferase, mitochondrial (PGS1, Q2KJ28); CRLS1 protein (CRLS1, A5PJS7); Protein tyrosine phosphatase, mitochondrial 1 (PTPMT1, Q2NKZ7); 1-acyl-sn-glycerol-3-phosphate acyltransferase delta (AGPAT4, Q5E9R2)

## Metabolites
CDP-DG(18:1(11Z)/16:1(9Z)); CDP-DG(20:4(5Z,8Z,11Z,14Z)/18:1(9Z)); CL(18:1(11Z)/16:1(9Z)/20:4(5Z,8Z,11Z,14Z)/18:1(9Z)); Coenzyme A; Cytidine monophosphate; Cytidine triphosphate; Dihydroxyacetone phosphate; Glycerol 3-phosphate; Hydrogen Ion; LPA(18:1(11Z)/0:0); NAD; NADH; PA(18:1(11Z)/16:1(9Z)); PG(18:1(11Z)/16:1(9Z)); PGP(18:1(11Z)/16:1(9Z)); Palmitoleyl-CoA; Phosphate; Pyrophosphate; Water; cis-Vaccenoyl-CoA

## References
PMID 22409430